Geraniol degradation in Klebsiella pneumoniae UHKPC22
Subsystem of AGORA2 Klebsiella pneumoniae UHKPC22, a genome-scale metabolic model of Klebsiella pneumoniae UHKPC22, version 2.01. It holds 3 reactions and 11 genes.
Reactions are grouped by the subsystem they have in other AGORA2 strains.

1. geranyl-diphosphate diphosphate-lyase [(3R)-linalool-forming]
   Geranyl diphosphate + Water <-> (3R)-Linalool + Diphosphate  (cytoplasm)
   Genes: WP_020314775.1 or HK38_RS18535

2. geranial:NAD+ oxidoreductase
   Water + Nicotinamide adenine dinucleotide + trans-Citral <-> Geranic acid + 2 proton + Nicotinamide adenine dinucleotide - reduced  (cytoplasm)
   Genes: HK38_RS18880 or WP_002920570.1 or WP_002913227.1 or HK38_RS22485 or WP_002905425.1

3. 3-hydroxy-5-methylhex-4-enoyl-CoA:NAD+ oxidoreductase
   3-Hydroxy-5-methylhex-4-enoyl-CoA + Nicotinamide adenine dinucleotide <-> 5-Methyl-3-oxo-4-hexenoyl-CoA + proton + Nicotinamide adenine dinucleotide - reduced  (cytoplasm)
   Genes: HK38_RS01190 or HK38_RS21285 or WP_071526697.1 or HK38_RS00770

Genes: WP_020314775.1, HK38_RS18535, HK38_RS18880, WP_002920570.1, WP_002913227.1, HK38_RS22485, WP_002905425.1, HK38_RS01190, HK38_RS21285, WP_071526697.1, HK38_RS00770